# De Novo Triacylglycerol Biosynthesis TG(18:3(6Z,9Z,12Z)/16:1(9Z)/22:6(4Z,7Z,10Z,13Z,16Z,19Z)) (PW174871)

Organism: Rattus norvegicus
Category: Metabolic
Propagated by homology from PW025397

## Description
A triglyceride (TG, triacylglycerol, TAG, or triacylglyceride) is an ester derived from glycerol and three fatty acids. Triglycerides are the main constituents of body fat in humans and other animals, as well as vegetable fat. They are also present in the blood to enable the bidirectional transference of adipose fat and blood glucose from the liver, and are a major component of human skin oils. (Wikipedia) De novo biosynthesis of triglycerides is also known as the phosphatidic acid pathway, and it is mainly associated with the liver and adipose tissue. All membrane-localized enzymes are coloured dark green in the image. First, dihydroxyacetone phosphate (or glycerone phosphate) from glycolysis is used by the cytosolic enzyme glycerol-3-phosphate dehydrogenase [NAD(+)] to synthesize sn-glycerol 3-phosphate. Second, the mitochondrial outer membrane enzyme glycerol-3-phosphate acyltransferase esterifies an acyl-group to the sn-1 position of sn-glycerol 3-phosphate to form 1-acyl-sn-glycerol 3-phosphate (lysophosphatidic acid or LPA). The next three steps are localized to the endoplasmic reticulum membrane. The enzyme 1-acyl-sn-glycerol-3-phosphate acyltransferase converts LPA into phosphatidic acid (1,2-diacyl-sn-glycerol 3-phosphate) by esterifying an acyl-group to the sn-2 position of the glycerol backbone. Next, magnesium-dependent phosphatidate phosphatase catalyzes the conversion of phosphatidic acid into diacylglycerol. Last, the enzyme diacylglycerol O-acyltransferase synthesizes triacylglycerol from diacylglycerol and a fatty acyl-CoA.

## Proteins
Glycerol-3-phosphate dehydrogenase [NAD(+)], cytoplasmic (Gpd1, Q5I0F4)

## Metabolites
Coenzyme A; DG(18:3(6Z,9Z,12Z)/16:1(9Z)/0:0); Dihydroxyacetone phosphate; Docosahexaenoyl-CoA; Glycerol 3-phosphate; Hydrogen Ion; LysoPA(18:3(6Z,9Z,12Z)/0:0); NAD; NADH; PA(18:3(6Z,9Z,12Z)/16:1(9Z)); Palmitoleyl-CoA; Phosphate; TG(18:3(6Z,9Z,12Z)/16:1(9Z)/22:6(4Z,7Z,10Z,13Z,16Z,19Z)); Water; γ-Linolenoyl-CoA

## Reactions among these elements
1. Dihydroxyacetone phosphate + NADH => Glycerol 3-phosphate + NAD; catalysed by Glycerol-3-phosphate dehydrogenase [NAD(+)], cytoplasmic
2. γ-Linolenoyl-CoA + Glycerol 3-phosphate => Coenzyme A + LysoPA(18:3(6Z,9Z,12Z)/0:0); catalysed by Glycerol-3-phosphate acyltransferase (Gpat2)
3. LysoPA(18:3(6Z,9Z,12Z)/0:0) + Palmitoleyl-CoA => Coenzyme A + PA(18:3(6Z,9Z,12Z)/16:1(9Z)); catalysed by 1-Acyl-sn-glycerol-3-phosphate acyltransferase
4. PA(18:3(6Z,9Z,12Z)/16:1(9Z)) + Water => DG(18:3(6Z,9Z,12Z)/16:1(9Z)/0:0) + Phosphate; catalysed by Phosphatidate phosphatase
5. DG(18:3(6Z,9Z,12Z)/16:1(9Z)/0:0) + Docosahexaenoyl-CoA => TG(18:3(6Z,9Z,12Z)/16:1(9Z)/22:6(4Z,7Z,10Z,13Z,16Z,19Z)) + Coenzyme A; catalysed by Diacylglycerol O-acyltransferase